Terpenoid backbone biosynthesis in [Eubacterium] sp. CAG:161 (metagenomic species pangenome msp_0630)
Subsystem of Gut microbiome atlas model msp_0630, a genome-scale metabolic model of [Eubacterium] sp. CAG:161 (metagenomic species pangenome msp_0630). It holds 16 reactions.
The model file names no subsystems; reactions are grouped by the subsystem or pathway that their identifiers have in BiGG, VMH, KEGG or MetaCyc, so a group may be only a fragment of its pathway.

- 2 NAD + CoA + Mevalonic acid ⇌ 2 NADH + 2 H+ + HMG-CoA in the cytosol. (R)-Mevalonate:NAD+ oxidoreductase (CoA-acetylating) (EC 1.1.1.88), no gene assigned.
- ATP + 5-phosphomevalonate ⇌ ADP + 5-diphosphomevalonate in the cytosol. ATP:(R)-5-phosphomevalonate phosphotransferase (EC 2.7.4.2), no gene assigned.
- ATP + 5-diphosphomevalonate → ADP + Phosphate + CO2 + Isopentenyldiphosphate in the cytosol. ATP:(R)-5-diphosphomevalonate carboxy-lyase (dehydrating) (EC 4.1.1.33), no gene assigned.
- Isopentenyldiphosphate ⇌ DMAPP in the cytosol. Isopentenyl-diphosphate delta3-delta2-isomerase (EC 5.3.3.2), no gene assigned.
- Isopentenyldiphosphate + DMAPP → PPi + Geranyldiphosphate in the cytosol. Dimethylallyl-diphosphate:isopentenyl-diphosphate (EC 2.5.1.1, 2.5.1.10, 2.5.1.29), no gene assigned.
- Isopentenyldiphosphate + Geranyldiphosphate → PPi + Farnesyldiphosphate in the cytosol. Geranyl-diphosphate:isopentenyl-diphosphate geranyltrans-transferase (EC 2.5.1.1, 2.5.1.10, 2.5.1.29), no gene assigned.
- Isopentenyldiphosphate + Farnesyldiphosphate → PPi + Geranylgeranyl diphosphate in the cytosol. trans,trans-Farnesyl-diphosphate:isopentenyl-diphosphate (EC 2.5.1.29), no gene assigned.
- 3 Isopentenyldiphosphate + Farnesyldiphosphate → 3 PPi + all-trans-Hexaprenyl diphosphate in the cytosol. Hexaprenyl-pyrophosphate-synthase (EC 2.5.1.83), no gene assigned.
- 7 Isopentenyldiphosphate + trans,trans,cis-Geranylgeranyl diphosphate → 7 PPi + Bactoprenyl diphosphate in the cytosol. di-trans,poly-cis-Decaprenyl-diphosphate:isopentenyl-diphosphate (EC 2.5.1.31), no gene assigned.
- CTP + 2-C-methyl-D-erythritol4-phosphate ⇌ PPi + 4--cytidine5-diphospho-2-C-methyl-D-erythritol in the cytosol. CTP: 2-C-Methyl-D-erythritol 4-phosphate cytidylyltransferase (EC 2.7.7.60), no gene assigned.
- ATP + 4--cytidine5-diphospho-2-C-methyl-D-erythritol ⇌ ADP + 2-phospho-4--cytidine5-diphospho-2-C-methyl-D-erythritol in the cytosol. ATP: 4-(Cytidine 5'-diphospho)-2-C-methyl-D-erythritol (EC 2.7.1.148), no gene assigned.
- CMP + 2-C-methyl-D-erythritol2-4-cyclodiphosphate → 2-phospho-4--cytidine5-diphospho-2-C-methyl-D-erythritol in the cytosol. 2-Phospho-4-(cytidine 5'-diphospho)-2-C-methyl-D-erythritol (EC 4.6.1.12), no gene assigned.
- NADP + 2-C-methyl-D-erythritol4-phosphate ⇌ NADPH + H+ + 1-deoxy-D-xylulose5-phosphate in the cytosol. 1-Deoxy-D-xylulose-5-phosphate isomeroreductase (EC 1.1.1.267), no gene assigned.
- 2-C-methyl-D-erythritol2-4-cyclodiphosphate + 2 Reducedferredoxin ⇌ H2O + 1-Hydroxy-2-methyl-2-butenyl 4-diphosphate + 2 Oxidizedferredoxin in the cytosol. (E)-4-hydroxy-3-methylbut-2-en-1-yl-diphosphate:oxidized ferredoxinoxidoreductase (hydrating) (EC 1.17.7.1), no gene assigned.
- NADPH + H+ + 1-Hydroxy-2-methyl-2-butenyl 4-diphosphate → H2O + NADP + Isopentenyldiphosphate in the cytosol. isopentenyl-diphosphate:NAD(P)+ oxidoreductase (EC 1.17.1.2), no gene assigned.
- NADH + H+ + 1-Hydroxy-2-methyl-2-butenyl 4-diphosphate → H2O + NAD + DMAPP in the cytosol. 1-hydroxy-2-methyl-2-(E)-butenyl 4-diphosphate reductase (dmpp) (EC 1.17.1.2), no gene assigned.